Arginine and proline metabolism in Streptococcus pyogenes serotype M3 (strain SSI-1)
Subsystem of Path2Models BMID000000141225, a genome-scale metabolic model of Streptococcus pyogenes serotype M3 (strain SSI-1). It holds 20 reactions and 22 genes.
The model assigns no subsystems; reactions are grouped by the KEGG pathway of their KEGG reaction, so a group may be only a fragment of its pathway. Arrows are two-way because the pipeline did not curate directions.

1. L-Glutamate:ammonia ligase (ADP-forming), EC 6.3.1.2
   H(+) + L-glutamine zwitterion + ADP + phosphate ⇌ NH4(+) + ATP + L-glutamate  (intracellular)
   Genes: SPs0246 or MetaCyc_GHDO_290_MONOMER

2. ATP:L-glutamate 5-phosphotransferase, EC 2.7.2.11
   ATP + L-glutamate ⇌ L-gamma-glutamyl phosphate(2-) + ADP  (intracellular)
   Genes: SPs0457 or MetaCyc_GHDO_501_MONOMER

3. L-glutamate-5-semialdehyde:NADP+ 5-oxidoreductase (phosphorylating), EC 1.2.1.41
   H(+) + L-gamma-glutamyl phosphate(2-) + NADPH ⇌ L-glutamic 5-semialdehyde zwitterion + NADP(+) + phosphate  (intracellular)
   Genes: SPs0458 or MetaCyc_GHDO_502_MONOMER

4. R03314
   H(+) + H2O + (S)-1-pyrroline-5-carboxylate ⇌ L-glutamic 5-semialdehyde zwitterion  (intracellular)

5. L-Proline:NADP+ 5-oxidoreductase, EC 1.5.1.2
   2 H(+) + (S)-1-pyrroline-5-carboxylate + NADPH ⇌ L-proline + NADP(+)  (intracellular)
   Genes: SPs0089 or MetaCyc_GHDO_126_MONOMER

6. trans-4-Hydroxy-L-proline:NADP+ 5-oxidoreductase, EC 1.5.1.12, 1.5.1.2
   H(+) + H(+) + NADPH + 1-pyrroline-3-hydroxy-5-carboxylate ⇌ NADP(+) + trans-4-hydroxy-L-proline zwitterion  (intracellular)
   Genes: SPs0089

7. trans-4-Hydroxy-L-proline:NAD+ 5-oxidoreductase, EC 1.5.1.12, 1.5.1.2
   H(+) + H(+) + NADH(2-) + 1-pyrroline-3-hydroxy-5-carboxylate ⇌ NAD(+) + trans-4-hydroxy-L-proline zwitterion  (intracellular)
   Genes: SPs0089

8. trans-4-Hydroxy-L-proline:(acceptor) oxidoreductase, EC 1.5.-.-, 1.5.1.12, 1.5.99.8
   H(+) + FADH2 + 1-pyrroline-3-hydroxy-5-carboxylate ⇌ trans-4-hydroxy-L-proline zwitterion + FAD  (intracellular)
   Genes: SPs0089

9. L-Proline:NAD+ 5-oxidoreductase, EC 1.5.1.2, 1.5.99.8
   H(+) + H(+) + NADH(2-) + (S)-1-pyrroline-5-carboxylate ⇌ L-proline + NAD(+)  (intracellular)
   Genes: SPs0089

10. L-proline:(acceptor) oxidoreductase, EC 1.5.99.8
   H(+) + AH2 + (S)-1-pyrroline-5-carboxylate ⇌ L-proline + an oxidized electron acceptor  (intracellular)
   Genes: SPs0089

11. L-Arginine,NADPH:oxygen oxidoreductase (nitric-oxide-forming), EC 1.14.13.165, 1.14.13.39
   4 H2O + 2 L-citrulline zwitterion + 2 nitric oxide + 3 NADP(+) ⇌ H(+) + 4 dioxygen + 3 NADPH + 2 L-argininium(1+)  (intracellular)
   Genes: SPs0666

12. L-Arginine iminohydrolase, EC 3.5.3.15, 3.5.3.6
   H2O + L-argininium(1+) ⇌ NH4(+) + L-citrulline zwitterion  (intracellular)
   Genes: SPs0666 or MetaCyc_GHDO_722_MONOMER

13. Carbamoyl-phosphate:L-ornithine carbamoyltransferase, EC 2.1.3.3
   H(+) + L-citrulline zwitterion + phosphate ⇌ L-ornithinium(1+) + carbamoyl phosphate(2-)  (intracellular)
   Genes: SPs0668 or MetaCyc_GHDO_724_MONOMER

14. ATP:carbamate phosphotransferase, EC 2.7.2.2
   2 H(+) + carbamoyl phosphate(2-) + ADP ⇌ CO(2) + NH4(+) + ATP  (intracellular)
   Genes: SPs0671 or MetaCyc_GHDO_727_MONOMER

15. Carbon-dioxide:ammonia ligase (ADP-forming,carbamate-phosphorylating), EC 6.3.4.16
   3 H(+) + carbamoyl phosphate(2-) + 2 ADP + phosphate ⇌ CO(2) + NH4(+) + H2O + 2 ATP  (intracellular)
   Genes: SPs0671

16. 4-Guanidinobutanamide amidohydrolase, EC 3.5.1.4
   H2O + 4-guanidiniumylbutanamide(1+) ⇌ 4-guanidinobutanoic acid zwitterion + NH4(+)  (intracellular)
   Genes: SPs1235 or MetaCyc_GHDO_1294_MONOMER

17. L-Glutamine amidohydrolase, EC 1.4.1.13, 1.4.7.1, 3.5.1.2, 3.5.1.38, 4.3.3.6, 6.3.5.4, 6.3.5.5
   H2O + L-glutamine zwitterion ⇌ NH4(+) + L-glutamate  (intracellular)
   Genes: SPs0246 or MetaCyc_GHDO_1351_MONOMER or MetaCyc_GHDO_1352_MONOMER

18. L-Citrulline:L-aspartate ligase (AMP-forming), EC 6.3.4.5
   H(+) + diphosphate(3-) + AMP + (N(omega)-L-arginino)succinate(1-) ⇌ L-citrulline zwitterion + ATP + L-aspartate(1-)  (intracellular)

19. 2-(Nomega-L-arginino)succinate arginine-lyase (fumarate-forming), EC 4.3.2.1
   L-argininium(1+) + fumarate(2-) ⇌ (N(omega)-L-arginino)succinate(1-)  (intracellular)
   Genes: MetaCyc_GHDO_52_MONOMER

20. D-4-Hydroxy-2-oxoglutarate glyoxylate-lyase, EC 4.1.1.3, 4.1.2.14, 4.1.3.16
   pyruvate + glyoxylate ⇌ D-4-hydroxy-2-oxoglutarate  (intracellular)
   Genes: SPs1023 or SPs1036 or SPs1405

Genes: SPs0671, MetaCyc_GHDO_727_MONOMER, SPs0246, MetaCyc_GHDO_290_MONOMER, SPs0668, MetaCyc_GHDO_724_MONOMER, SPs0089, MetaCyc_GHDO_126_MONOMER, SPs1023, SPs1036, SPs1405, SPs1235, MetaCyc_GHDO_1294_MONOMER, SPs0457, MetaCyc_GHDO_501_MONOMER, SPs0458, MetaCyc_GHDO_502_MONOMER, SPs0666, MetaCyc_GHDO_722_MONOMER, MetaCyc_GHDO_1351_MONOMER, MetaCyc_GHDO_1352_MONOMER, MetaCyc_GHDO_52_MONOMER